Pathway: Homologous recombination - Gordonia sp. JH63
KEGG pathway goj03440
Organism: Gordonia sp. JH63 (Prokaryotes > Bacteria > Actinomycetota > Gordonia)
Derived from the reference map by orthology, which does not show that the pathway is active here.
Class: Genetic Information Processing > Replication and repair

Genes:
  GR168_09495: single-stranded DNA-binding protein [K03111]
  ssb (GR168_22150): (GenBank) single-stranded DNA-binding protein [K03111]
  recF (GR168_00015): (GenBank) DNA replication/repair protein RecF [K03629]
  recO (GR168_15185): (GenBank) DNA repair protein RecO [K03584]
  recR (GR168_02270): (GenBank) recombination protein RecR [K06187]
  recA (GR168_10400): (GenBank) recombinase RecA [K03553]
  polA (GR168_13840): (GenBank) DNA polymerase I [K02335; EC 2.7.7.7]
  ruvA (GR168_10895): (GenBank) Holliday junction branch migration protein RuvA [K03550]
  ruvB (GR168_10900): (GenBank) Holliday junction branch migration DNA helicase RuvB [K03551; EC 5.6.2.4]
  ruvC (GR168_10890): (GenBank) crossover junction endodeoxyribonuclease RuvC [K01159; EC 3.1.21.10]
  recG (GR168_15450): (GenBank) ATP-dependent DNA helicase RecG [K03655; EC 5.6.2.4]
  GR168_13170: UvrD-helicase domain-containing protein [K03582; EC 3.1.11.5]
  recC (GR168_13175): (GenBank) exodeoxyribonuclease V subunit gamma [K03583; EC 3.1.11.5]
  recD (GR168_13165): (GenBank) exodeoxyribonuclease V subunit alpha [K03581; EC 3.1.11.5]
  dnaE (GR168_14380): (GenBank) DNA polymerase III subunit alpha [K02337; EC 2.7.7.7]
  GR168_00010: DNA polymerase III subunit beta [K02338; EC 2.7.7.7]
  GR168_02235: DNA polymerase III subunit gamma and tau [K02343; EC 2.7.7.7]
  GR168_15340: DNA polymerase III subunit delta [K02340; EC 2.7.7.7]
  GR168_02755: DNA polymerase III subunit delta' [K02341; EC 2.7.7.7]
  GR168_14660: DEDD exonuclease domain-containing protein [K02342; EC 2.7.7.7]
  GR168_11135: primosome assembly protein PriA [K04066; EC 5.6.2.4]
